# Microbial metabolism in diverse environments - Uruburuella suis (part 2 of 2)
KEGG pathway usu01120
Organism: Uruburuella suis (Prokaryotes > Bacteria > Betaproteobacteria > Uruburuella)
The steps and any description are KEGG's general ones. This genome's genes are matched to them by orthology.

Further reactions:
Acetaldehyde <=> Acetate. Acetaldehyde + NAD+ + H2O <=> Acetate + NADH + H+ (R00710, EC 1.2.1.3). Catalysed by aldehyde dehydrogenase (NAD+): LVJ78_02870, LVJ78_05270.
Glycolaldehyde <=> Glycolate. Glycolaldehyde + NAD+ + H2O <=> Glycolate + NADH + H+ (R01333, EC 1.2.1.21). Catalysed by lactaldehyde dehydrogenase / glycolaldehyde dehydrogenase: aldA (LVJ78_01485).
Glycolate <=> Glyoxylate. Glycolate + Oxygen <=> Glyoxylate + Hydrogen peroxide (R00475, EC 1.1.3.15). Catalysed by glycolate dehydrogenase FAD-linked subunit: LVJ78_03870; glycolate dehydrogenase FAD-binding subunit: glcE (LVJ78_03880); glycolate dehydrogenase iron-sulfur subunit: glcF (LVJ78_03885).
Glycolate <=> Glyoxylate. Glycolate + Acceptor <=> Glyoxylate + Reduced acceptor (R00476, EC 1.1.99.14). Catalysed by glycolate dehydrogenase FAD-linked subunit: LVJ78_03870; glycolate dehydrogenase FAD-binding subunit: glcE; glycolate dehydrogenase iron-sulfur subunit: glcF.
Glycolate <=> Glyoxylate. Glycolate + NAD+ <=> Glyoxylate + NADH + H+ (R00717, EC 1.1.1.29). Catalysed by glycerate dehydrogenase: LVJ78_00215.
(S)-Malate <=> Glyoxylate. (S)-Malate + CoA <=> Acetyl-CoA + H2O + Glyoxylate (R00472, EC 2.3.3.9). Catalysed by malate synthase: LVJ78_03890.
Pyruvate <=> Phosphoenolpyruvate. ATP + Pyruvate <=> ADP + Phosphoenolpyruvate (R00200, EC 2.7.1.40). Catalysed by pyruvate kinase: pyk (LVJ78_11940).
Pyruvate <=> Acetyl-CoA. Pyruvate + CoA + NAD+ <=> Acetyl-CoA + CO2 + NADH + H+ (R00209, EC 1.2.1.104). Catalysed by pyruvate dehydrogenase E1 component: aceE (LVJ78_05150); dihydrolipoyl dehydrogenase: lpdA (LVJ78_05160), LVJ78_06135, lpdA (LVJ78_09480); pyruvate dehydrogenase E2 component (dihydrolipoyllysine-residue acetyltransferase): aceF (LVJ78_05155).
Pyruvate <=> Acetyl-CoA. Acetyl-CoA + Formate <=> CoA + Pyruvate (R00212, EC 2.3.1.54). Catalysed by formate C-acetyltransferase: pflB (LVJ78_06800).
Succinate semialdehyde <=> Succinate. Succinate semialdehyde + NAD+ + H2O <=> Succinate + NADH + H+ (R00713, EC 1.2.1.16, 1.2.1.24). Catalysed by succinate-semialdehyde dehydrogenase / glutarate-semialdehyde dehydrogenase: LVJ78_04400; succinate-semialdehyde dehydrogenase: LVJ78_06270.
Succinate semialdehyde <=> Succinate. Succinate semialdehyde + NADP+ + H2O <=> Succinate + NADPH + H+ (R00714, EC 1.2.1.16, 1.2.1.79). Catalysed by succinate-semialdehyde dehydrogenase / glutarate-semialdehyde dehydrogenase: LVJ78_04400; succinate-semialdehyde dehydrogenase: LVJ78_06270.
4-Methylcatechol <=> 3-Methyl-cis,cis-hexadienedioate. 4-Methylcatechol + Oxygen <=> 3-Methyl-cis,cis-hexadienedioate (R05299, EC 1.13.11.1). Catalysed by catechol 1,2-dioxygenase: catA.
3-Methyl-cis,cis-hexadienedioate <=> 3-Methylmuconolactone (R09229, EC 5.5.1.1). Catalysed by muconate cycloisomerase: LVJ78_07335.
L-Glutamate <=> L-Glutamine. 2 L-Glutamate + NADP+ <=> L-Glutamine + 2-Oxoglutarate + NADPH + H+ (R00114, EC 1.4.1.13). Catalysed by glutamate synthase (NADPH) large chain: gltB; glutamate synthase (NADPH) small chain: LVJ78_05660.
L-Glutamate <=> 2-Oxoglutarate. L-Glutamate + NAD+ + H2O <=> 2-Oxoglutarate + Ammonia + NADH + H+ (R00243, EC 1.4.1.2). Catalysed by glutamate dehydrogenase: LVJ78_00995.
2-Oxoglutarate <=> Succinyl-CoA. 2-Oxoglutarate + CoA + NAD+ <=> Succinyl-CoA + CO2 + NADH + H+ (R08549, EC 1.2.1.105). Catalysed by 2-oxoglutarate dehydrogenase E1 component: LVJ78_09495; dihydrolipoyl dehydrogenase: lpdA, LVJ78_06135; 2-oxoglutarate dehydrogenase E2 component (dihydrolipoamide succinyltransferase): odhB (LVJ78_09490).
4-Aminobutanoate <=> Succinate semialdehyde. 4-Aminobutanoate + 2-Oxoglutarate <=> Succinate semialdehyde + L-Glutamate (R01648, EC 2.6.1.19). Catalysed by 4-aminobutyrate aminotransferase: gabT (LVJ78_04395).
L-Glutamate <=> L-Glutamyl-tRNA(Glu). tRNA(Glu) + L-Glutamate + ATP <=> L-Glutamyl-tRNA(Glu) + Diphosphate + AMP (R05578, EC 6.1.1.17). Catalysed by glutamyl-tRNA synthetase: gltX (LVJ78_12340).
L-Glutamyl-tRNA(Glu) <=> (S)-4-Amino-5-oxopentanoate. L-Glutamyl-tRNA(Glu) + NADPH + H+ <=> (S)-4-Amino-5-oxopentanoate + tRNA(Glu) + NADP+ (R04109, EC 1.2.1.70). Catalysed by glutamyl-tRNA reductase: hemA (LVJ78_05815).
(S)-4-Amino-5-oxopentanoate <=> 5-Aminolevulinate. 5-Aminolevulinate <=> (S)-4-Amino-5-oxopentanoate (R02272, EC 5.4.3.8). Catalysed by glutamate-1-semialdehyde 2,1-aminomutase: hemL (LVJ78_11200).
5-Aminolevulinate <=> Porphobilinogen. 2 5-Aminolevulinate <=> Porphobilinogen + 2 H2O (R00036, EC 4.2.1.24). Catalysed by porphobilinogen synthase: hemB (LVJ78_08665).
Porphobilinogen <=> Hydroxymethylbilane. 4 Porphobilinogen + H2O <=> Hydroxymethylbilane + 4 Ammonia (R00084, EC 2.5.1.61). Catalysed by hydroxymethylbilane synthase: hemC (LVJ78_02675).
Hydroxymethylbilane <=> Uroporphyrinogen III. Hydroxymethylbilane <=> Uroporphyrinogen III + H2O (R03165, EC 4.2.1.75). Catalysed by uroporphyrinogen-III synthase: LVJ78_02680.
Uroporphyrinogen III <=> Precorrin 2. 2 S-Adenosyl-L-methionine + Uroporphyrinogen III <=> 2 S-Adenosyl-L-homocysteine + Precorrin 2 (R03194, EC 2.1.1.107). Catalysed by uroporphyrin-III C-methyltransferase / precorrin-2 dehydrogenase / sirohydrochlorin ferrochelatase: cysG (LVJ78_05485); uroporphyrin-III C-methyltransferase: LVJ78_02685.
Precorrin 2 <=> Sirohydrochlorin. Precorrin 2 + NAD+ <=> Sirohydrochlorin + NADH + H+ (R03947, EC 1.3.1.76). Catalysed by uroporphyrin-III C-methyltransferase / precorrin-2 dehydrogenase / sirohydrochlorin ferrochelatase: cysG.
Isocitrate <=> Glyoxylate. Isocitrate <=> Succinate + Glyoxylate (R00479, EC 4.1.3.1). Catalysed by isocitrate/methylisocitrate lyase: LVJ78_10510.
D-Ribose 5-phosphate <=> 5-Phospho-alpha-D-ribose 1-diphosphate. ATP + D-Ribose 5-phosphate <=> AMP + 5-Phospho-alpha-D-ribose 1-diphosphate (R01049, EC 2.7.6.1). Catalysed by ribose-phosphate pyrophosphokinase: LVJ78_05195.
L-Serine <=> O-Acetyl-L-serine. L-Serine + Acetyl-CoA <=> O-Acetyl-L-serine + CoA (R00586, EC 2.3.1.30). Catalysed by serine O-acetyltransferase: cysE (LVJ78_03195).
Hydrogen sulfide + O-Acetyl-L-serine <=> Acetate + L-Cysteine. O-Acetyl-L-serine + Hydrogen sulfide <=> L-Cysteine + Acetate (R00897, EC 2.5.1.47). Catalysed by cysteine synthase: cysK (LVJ78_09550).
L-Serine <=> 5,10-Methylenetetrahydromethanopterin. L-Serine + 5,6,7,8-Tetrahydromethanopterin <=> 5,10-Methylenetetrahydromethanopterin + Glycine + H2O (R09099, EC 2.1.2.1). Catalysed by glycine hydroxymethyltransferase: LVJ78_06430.
2-Phospho-D-glycerate <=> 3-Phospho-D-glycerate (R01518, EC 5.4.2.11). Catalysed by 2,3-bisphosphoglycerate-dependent phosphoglycerate mutase: LVJ78_00365.
alpha-D-Glucose 6-phosphate <=> beta-D-Fructose 6-phosphate (R02740, EC 5.3.1.9). Catalysed by glucose-6-phosphate isomerase: pgi.
Toluate <=> cis-1,2-Dihydroxy-4-methylcyclohexa-3,5-diene-1-carboxylate. Toluate + Oxygen + NADPH + H+ <=> cis-1,2-Dihydroxy-4-methylcyclohexa-3,5-diene-1-carboxylate + NADP+ (R05291, EC 1.14.12.-). Catalysed by benzoate/toluate 1,2-dioxygenase subunit alpha: benA; benzoate/toluate 1,2-dioxygenase subunit beta: benB; benzoate/toluate 1,2-dioxygenase reductase component: LVJ78_07360.
cis-1,2-Dihydroxy-4-methylcyclohexa-3,5-diene-1-carboxylate <=> 4-Methylcatechol. cis-1,2-Dihydroxy-4-methylcyclohexa-3,5-diene-1-carboxylate + NADP+ <=> 4-Methylcatechol + CO2 + NADPH + H+ (R05293, EC 1.3.1.67). Catalysed by dihydroxycyclohexadiene carboxylate dehydrogenase: LVJ78_07365.
4-Hydroxybenzoate <=> Phenol. 4-Hydroxybenzoate <=> Phenol + CO2 (R01238, EC 4.1.1.61). Catalysed by flavin prenyltransferase: LVJ78_09085.
Formate <=> CO2. Formate + NAD+ <=> H+ + CO2 + NADH (R00519, EC 1.17.1.9). Catalysed by formate dehydrogenase iron-sulfur subunit: fdxH (LVJ78_03930); formate dehydrogenase subunit gamma: LVJ78_03925.
Benzoate <=> (1R,6S)-1,6-Dihydroxycyclohexa-2,4-diene-1-carboxylate. Benzoate + NADPH + H+ + Oxygen <=> (1R,6S)-1,6-Dihydroxycyclohexa-2,4-diene-1-carboxylate + NADP+ (R05622, EC 1.14.12.10). Catalysed by benzoate/toluate 1,2-dioxygenase subunit alpha: benA; benzoate/toluate 1,2-dioxygenase subunit beta: benB; benzoate/toluate 1,2-dioxygenase reductase component: LVJ78_07360.
2,3-Dihydroxytoluene <=> 2-Hydroxy-6-keto-2,4-heptadienoate. 2,3-Dihydroxytoluene + Oxygen <=> 2-Hydroxy-6-keto-2,4-heptadienoate (R04089, EC 1.13.11.2). Catalysed by catechol 2,3-dioxygenase: LVJ78_03670.
S-(Hydroxymethyl)glutathione <=> S-Formylglutathione. S-(Hydroxymethyl)glutathione + NAD+ <=> S-Formylglutathione + NADH + H+ (R06983, EC 1.1.1.284). Catalysed by S-(hydroxymethyl)glutathione dehydrogenase / alcohol dehydrogenase: LVJ78_07115.
S-Formylglutathione <=> Formate. S-Formylglutathione + H2O <=> Formate + Glutathione (R00527, EC 3.1.2.12). Catalysed by S-formylglutathione hydrolase: fghA (LVJ78_06790).
Toluene <=> o-Cresol. Toluene + Oxygen + NADH + H+ <=> o-Cresol + NAD+ + H2O (R03560, EC 1.14.13.243). Catalysed by phenol/toluene 2-monooxygenase (NADH) P3/A3: LVJ78_03630; phenol/toluene 2-monooxygenase (NADH) P1/A1: LVJ78_03620; phenol/toluene 2-monooxygenase (NADH) P2/A2: LVJ78_03625; phenol/toluene 2-monooxygenase (NADH) P4/A4: LVJ78_03635; phenol/toluene 2-monooxygenase (NADH) P5/A5: LVJ78_03640; phenol/toluene 2-monooxygenase (NADH) P0/A0: LVJ78_03615.
o-Cresol <=> 2,3-Dihydroxytoluene. o-Cresol + Oxygen + NADH + H+ <=> 2,3-Dihydroxytoluene + NAD+ + H2O (R03608, EC 1.14.13.243). Catalysed by phenol/toluene 2-monooxygenase (NADH) P3/A3: LVJ78_03630; phenol/toluene 2-monooxygenase (NADH) P1/A1: LVJ78_03620; phenol/toluene 2-monooxygenase (NADH) P2/A2: LVJ78_03625; phenol/toluene 2-monooxygenase (NADH) P4/A4: LVJ78_03635; phenol/toluene 2-monooxygenase (NADH) P5/A5: LVJ78_03640; phenol/toluene 2-monooxygenase (NADH) P0/A0: LVJ78_03615.
3-Hydroxybenzaldehyde <=> 3-Hydroxybenzoate. 3-Hydroxybenzaldehyde + NAD+ + H2O <=> 3-Hydroxybenzoate + NADH + H+ (R07667, EC 1.2.1.28). Catalysed by benzaldehyde dehydrogenase (NAD): LVJ78_07325.
4-Hydroxybenzaldehyde <=> 4-Hydroxybenzoate. 4-Hydroxybenzaldehyde + NAD+ + H2O <=> 4-Hydroxybenzoate + NADH + H+ (R01293, EC 1.2.1.28). Catalysed by benzaldehyde dehydrogenase (NAD): LVJ78_07325.
D-Gluconic acid <=> 6-Phospho-D-gluconate. ATP + D-Gluconic acid <=> ADP + 6-Phospho-D-gluconate (R01737, EC 2.7.1.12). Catalysed by gluconokinase: LVJ78_10710.
L-Aspartate 4-semialdehyde <=> (2S,4S)-4-Hydroxy-2,3,4,5-tetrahydrodipicolinate. L-Aspartate 4-semialdehyde + Pyruvate <=> (2S,4S)-4-Hydroxy-2,3,4,5-tetrahydrodipicolinate + H2O (R10147, EC 4.3.3.7). Catalysed by 4-hydroxy-tetrahydrodipicolinate synthase: dapA (LVJ78_04020).
3-Hydroxypimeloyl-CoA <=> 3-Oxopimeloyl-CoA. 3-Hydroxypimeloyl-CoA + NAD+ <=> 3-Oxopimeloyl-CoA + NADH + H+ (R05305, EC 1.1.1.35). Catalysed by 3-hydroxyacyl-CoA dehydrogenase: LVJ78_00075.
3-Oxopimeloyl-CoA <=> Glutaryl-CoA. 3-Oxopimeloyl-CoA + CoA <=> Glutaryl-CoA + Acetyl-CoA (R05586, EC 2.3.1.16). Catalysed by acetyl-CoA acyltransferase: LVJ78_00070.
Urea <=> HCO3- + Ammonia. Urea + 2 H2O <=> HCO3- + 2 Ammonia (R13420, EC 3.5.1.5). Catalysed by urease subunit alpha: ureC (LVJ78_01170); urease subunit gamma: ureA (LVJ78_01180).
Ammonia <=> L-Glutamine. ATP + L-Glutamate + Ammonia <=> ADP + Orthophosphate + L-Glutamine (R00253, EC 6.3.1.2). Catalysed by glutamine synthetase: glnA (LVJ78_10770).
Acrylic acid <=> Acrylamide. Acrylic acid + Ammonia <=> Acrylamide + H2O (R05551, EC 3.5.1.4). Catalysed by amidase: LVJ78_09845.
O-Succinyl-L-homoserine + Hydrogen sulfide <=> L-Homocysteine + Succinate (R01288, EC 2.5.1.48, 2.5.1.-). Catalysed by cystathionine gamma-synthase: LVJ78_02590; O-succinylhomoserine sulfhydrylase: metZ (LVJ78_07025).
3-Oxoadipate <=> 3-Oxoadipyl-CoA. Succinyl-CoA + 3-Oxoadipate <=> Succinate + 3-Oxoadipyl-CoA (R02990, EC 2.8.3.6). Catalysed by 3-oxoadipate CoA-transferase, alpha subunit: LVJ78_07375; 3-oxoadipate CoA-transferase, beta subunit: LVJ78_07380.
Thiosulfate <=> Sulfite. Thiosulfate + Cyanide ion <=> Sulfite + Thiocyanate (R01931, EC 2.8.1.1). Catalysed by thiosulfate sulfurtransferase: LVJ78_04465.
D-Glucose 1-phosphate <=> UDP-glucose. UTP + D-Glucose 1-phosphate <=> Diphosphate + UDP-glucose (R00289, EC 2.7.7.9). Catalysed by UTP--glucose-1-phosphate uridylyltransferase: galU (LVJ78_02740).
UDP-glucose <=> UDP-glucuronate. UDP-glucose + H2O + 2 NAD+ <=> UDP-glucuronate + 2 NADH + 2 H+ (R00286, EC 1.1.1.22). Catalysed by UDPglucose 6-dehydrogenase: LVJ78_11805.
O-Phospho-L-serine <=> L-Serine. O-Phospho-L-serine + H2O <=> L-Serine + Orthophosphate (R00582, EC 3.1.3.3). Catalysed by phosphoserine phosphatase: serB (LVJ78_04440).
Ethanol <=> Acetaldehyde. Ethanol + NADP+ <=> Acetaldehyde + NADPH + H+ (R00746, EC 1.1.1.2). Catalysed by alcohol dehydrogenase (NADP+): LVJ78_08360.
Ethanol <=> Acetaldehyde. Ethanol + NAD+ <=> Acetaldehyde + NADH + H+ (R00754, EC 1.1.1.1). Catalysed by S-(hydroxymethyl)glutathione dehydrogenase / alcohol dehydrogenase: LVJ78_07115; acetaldehyde dehydrogenase / alcohol dehydrogenase: adhE; alcohol dehydrogenase, propanol-preferring: adhP (LVJ78_07135).
D-Fructose 1-phosphate <=> Glycerone phosphate. D-Fructose 1-phosphate <=> Glycerone phosphate + D-Glyceraldehyde (R02568, EC 4.1.2.13). Catalysed by fructose-bisphosphate aldolase, class II: fba.
alpha-D-Glucose <=> beta-D-Glucose (R01602, EC 5.1.3.3). Catalysed by aldose 1-epimerase: LVJ78_10015.
beta-D-Glucose <=> beta-D-Glucose 6-phosphate. ATP + beta-D-Glucose <=> ADP + beta-D-Glucose 6-phosphate (R01600, EC 2.7.1.2). Catalysed by glucokinase: LVJ78_02795.
alpha-D-Glucose <=> alpha-D-Glucose 6-phosphate. ATP + alpha-D-Glucose <=> ADP + alpha-D-Glucose 6-phosphate (R01786, EC 2.7.1.2). Catalysed by glucokinase: LVJ78_02795.
D-Glucose 1-phosphate <=> alpha-D-Glucose 6-phosphate (R00959, EC 5.4.2.2). Catalysed by phosphomannomutase / phosphoglucomutase: LVJ78_09040.
Butanal <=> Butanoyl-CoA. Butanal + CoA + NAD+ <=> Butanoyl-CoA + NADH + H+ (R01172, EC 1.2.1.10, 1.2.1.87). Catalysed by acetaldehyde dehydrogenase / alcohol dehydrogenase: adhE; acetaldehyde/propanal dehydrogenase: LVJ78_03645.
Cholesterol <=> Cholest-4-en-3-one. Cholesterol + Oxygen <=> Cholest-4-en-3-one + Hydrogen peroxide (R01459, EC 1.1.3.6). Catalysed by cholesterol oxidase: LVJ78_01245.
Pyridoxamine <=> Pyridoxal. Pyridoxamine + H2O + Oxygen <=> Pyridoxal + Ammonia + Hydrogen peroxide (R01710, EC 1.4.3.5). Catalysed by pyridoxamine 5'-phosphate oxidase: pdxH (LVJ78_05820).
Pyridoxine <=> Pyridoxal. Pyridoxine + Oxygen <=> Pyridoxal + Hydrogen peroxide (R01711, EC 1.4.3.5). Catalysed by pyridoxamine 5'-phosphate oxidase: pdxH.
L-Homoserine <=> O-Phospho-L-homoserine. ATP + L-Homoserine <=> ADP + O-Phospho-L-homoserine (R01771, EC 2.7.1.39). Catalysed by homoserine kinase type II: thrB (LVJ78_02380).
O-Phospho-L-homoserine <=> L-Threonine. O-Phospho-L-homoserine + H2O <=> L-Threonine + Orthophosphate (R01466, EC 4.2.3.1). Catalysed by threonine synthase: thrC (LVJ78_08530).
L-Threonine <=> Glycine. L-Threonine <=> Glycine + Acetaldehyde (R00751, EC 4.1.2.48). Catalysed by threonine aldolase: LVJ78_00265.
L-Homoserine <=> L-Aspartate 4-semialdehyde. L-Homoserine + NAD+ <=> L-Aspartate 4-semialdehyde + NADH + H+ (R01773, EC 1.1.1.3). Catalysed by homoserine dehydrogenase: LVJ78_06150.
L-Homoserine <=> L-Aspartate 4-semialdehyde. L-Homoserine + NADP+ <=> L-Aspartate 4-semialdehyde + NADPH + H+ (R01775, EC 1.1.1.3). Catalysed by homoserine dehydrogenase: LVJ78_06150.
L-Homoserine <=> O-Succinyl-L-homoserine. Succinyl-CoA + L-Homoserine <=> CoA + O-Succinyl-L-homoserine (R01777, EC 2.3.1.46). Catalysed by homoserine O-acetyltransferase/O-succinyltransferase: LVJ78_06905.
(S)-Lactaldehyde <=> (S)-Lactate. (S)-Lactaldehyde + NAD+ + H2O <=> (S)-Lactate + NADH + H+ (R01446, EC 1.2.1.22). Catalysed by lactaldehyde dehydrogenase / glycolaldehyde dehydrogenase: aldA.
(S)-Lactate <=> Pyruvate. (S)-Lactate + NAD+ <=> Pyruvate + NADH + H+ (R00703, EC 1.1.1.27). Catalysed by L-lactate dehydrogenase: LVJ78_00290.
4-Hydroxyphenylacetate <=> 3,4-Dihydroxyphenylacetate. 4-Hydroxyphenylacetate + Oxygen + NADH + H+ <=> 3,4-Dihydroxyphenylacetate + NAD+ + H2O (R02698, EC 1.14.14.9). Catalysed by flavin reductase (NADH): hpaC (LVJ78_01785).
N-Succinyl-LL-2,6-diaminoheptanedioate <=> LL-2,6-Diaminoheptanedioate. N-Succinyl-LL-2,6-diaminoheptanedioate + H2O <=> Succinate + LL-2,6-Diaminoheptanedioate (R02734, EC 3.5.1.18). Catalysed by succinyl-diaminopimelate desuccinylase: dapE (LVJ78_07910).
LL-2,6-Diaminoheptanedioate <=> meso-2,6-Diaminoheptanedioate (R02735, EC 5.1.1.7). Catalysed by diaminopimelate epimerase: dapF (LVJ78_09565).
meso-2,6-Diaminoheptanedioate <=> L-Lysine. meso-2,6-Diaminoheptanedioate <=> L-Lysine + CO2 (R00451, EC 4.1.1.20). Catalysed by diaminopimelate decarboxylase: lysA (LVJ78_01115).
7-Methyl-3-oxo-6-octenoyl-CoA <=> 5-Methylhex-4-enoyl-CoA + Acetyl-CoA. 7-Methyl-3-oxo-6-octenoyl-CoA + CoA <=> 5-Methylhex-4-enoyl-CoA + Acetyl-CoA (R08091, EC 2.3.1.16). Catalysed by acetyl-CoA acyltransferase: LVJ78_00070.
5-Methyl-3-oxo-4-hexenoyl-CoA <=> 3-Methylcrotonyl-CoA. 5-Methyl-3-oxo-4-hexenoyl-CoA + CoA <=> 3-Methylcrotonyl-CoA + Acetyl-CoA (R08095, EC 2.3.1.16). Catalysed by acetyl-CoA acyltransferase: LVJ78_00070.
O-Phospho-L-serine <=> 3-Phosphonooxypyruvate. O-Phospho-L-serine + 2-Oxoglutarate <=> 3-Phosphonooxypyruvate + L-Glutamate (R04173, EC 2.6.1.52). Catalysed by phosphoserine aminotransferase: serC (LVJ78_02550).
2,3,4,5-Tetrahydrodipicolinate <=> (2S,4S)-4-Hydroxy-2,3,4,5-tetrahydrodipicolinate. 2,3,4,5-Tetrahydrodipicolinate + NAD+ + H2O <=> (2S,4S)-4-Hydroxy-2,3,4,5-tetrahydrodipicolinate + NADH + H+ (R04198, EC 1.17.1.8). Catalysed by 4-hydroxy-tetrahydrodipicolinate reductase: dapB (LVJ78_10755).
2,3,4,5-Tetrahydrodipicolinate <=> (2S,4S)-4-Hydroxy-2,3,4,5-tetrahydrodipicolinate. 2,3,4,5-Tetrahydrodipicolinate + NADP+ + H2O <=> (2S,4S)-4-Hydroxy-2,3,4,5-tetrahydrodipicolinate + NADPH + H+ (R04199, EC 1.17.1.8). Catalysed by 4-hydroxy-tetrahydrodipicolinate reductase: dapB.
3-Chloro-cis,cis-muconate <=> Protoanemonin. 3-Chloro-cis,cis-muconate <=> Protoanemonin + Hydrochloric acid + CO2 (R05390, EC 5.5.1.1). Catalysed by muconate cycloisomerase: LVJ78_07335.
2,3,4,5-Tetrahydrodipicolinate <=> N-Succinyl-2-L-amino-6-oxoheptanedioate. Succinyl-CoA + 2,3,4,5-Tetrahydrodipicolinate + H2O <=> CoA + N-Succinyl-2-L-amino-6-oxoheptanedioate (R04365, EC 2.3.1.117). Catalysed by 2,3,4,5-tetrahydropyridine-2,6-dicarboxylate N-succinyltransferase: dapD (LVJ78_10735).
N-Succinyl-LL-2,6-diaminoheptanedioate <=> N-Succinyl-2-L-amino-6-oxoheptanedioate. N-Succinyl-LL-2,6-diaminoheptanedioate + 2-Oxoglutarate <=> N-Succinyl-2-L-amino-6-oxoheptanedioate + L-Glutamate (R04475, EC 2.6.1.17). Catalysed by acetylornithine/N-succinyldiaminopimelate aminotransferase: LVJ78_08375; N-succinyldiaminopimelate aminotransferase: dapC (LVJ78_07245).
3-Sulfocatechol <=> 2-Hydroxymuconate. 3-Sulfocatechol + Oxygen + H2O <=> 2-Hydroxymuconate + Sulfite (R07795, EC 1.13.11.2). Catalysed by catechol 2,3-dioxygenase: LVJ78_03670.
Chloroacetaldehyde <=> Chloroacetic acid. Chloroacetaldehyde + NAD+ + H2O <=> Chloroacetic acid + NADH + H+ (R05286, EC 1.2.1.3). Catalysed by aldehyde dehydrogenase (NAD+): LVJ78_02870, LVJ78_05270.
4-Methylmuconolactone <=> 3-Methyl-cis,cis-hexadienedioate (R05300, EC 5.5.1.1). Catalysed by muconate cycloisomerase: LVJ78_07335.
trans-3-Chloro-2-propene-1-ol <=> trans-3-Chloroallyl aldehyde. trans-3-Chloro-2-propene-1-ol + NAD+ <=> trans-3-Chloroallyl aldehyde + NADH + H+ (R05233, EC 1.1.1.1). Catalysed by S-(hydroxymethyl)glutathione dehydrogenase / alcohol dehydrogenase: LVJ78_07115; acetaldehyde dehydrogenase / alcohol dehydrogenase: adhE; alcohol dehydrogenase, propanol-preferring: adhP.
trans-3-Chloroallyl aldehyde <=> trans-3-Chloroacrylic acid. trans-3-Chloroallyl aldehyde + H2O <=> trans-3-Chloroacrylic acid + 2 H+ (R05237, EC 1.2.1.3). Catalysed by aldehyde dehydrogenase (NAD+): LVJ78_02870, LVJ78_05270.
cis-3-Chloro-2-propene-1-ol <=> cis-3-Chloroallyl aldehyde. cis-3-Chloro-2-propene-1-ol + NAD+ <=> cis-3-Chloroallyl aldehyde + NADH + H+ (R05234, EC 1.1.1.1). Catalysed by S-(hydroxymethyl)glutathione dehydrogenase / alcohol dehydrogenase: LVJ78_07115; acetaldehyde dehydrogenase / alcohol dehydrogenase: adhE; alcohol dehydrogenase, propanol-preferring: adhP.
cis-3-Chloroallyl aldehyde <=> cis-3-Chloroacrylic acid. cis-3-Chloroallyl aldehyde + H2O <=> cis-3-Chloroacrylic acid + 2 H+ (R05238, EC 1.2.1.3). Catalysed by aldehyde dehydrogenase (NAD+): LVJ78_02870, LVJ78_05270.
3-Vinylcatechol <=> 2-Hydroxy-6-oxoocta-2,4,7-trienoate. 3-Vinylcatechol + Oxygen <=> 2-Hydroxy-6-oxoocta-2,4,7-trienoate (R05404, EC 1.13.11.2). Catalysed by catechol 2,3-dioxygenase: LVJ78_03670.
Benzoylacetyl-CoA <=> Benzoyl-CoA. Benzoylacetyl-CoA + CoA <=> Benzoyl-CoA + Acetyl-CoA (R05506, EC 2.3.1.16). Catalysed by acetyl-CoA acyltransferase: LVJ78_00070.
4-Chlorocatechol <=> 3-Chloro-cis,cis-muconate. 4-Chlorocatechol + Oxygen <=> 3-Chloro-cis,cis-muconate (R04258, EC 1.13.11.1). Catalysed by catechol 1,2-dioxygenase: catA.
4-Chlorocatechol <=> 5-Chloro-2-hydroxymuconic semialdehyde. 4-Chlorocatechol + Oxygen <=> 5-Chloro-2-hydroxymuconic semialdehyde (R05406, EC 1.13.11.2). Catalysed by catechol 2,3-dioxygenase: LVJ78_03670.
1-Hydroxymethylnaphthalene <=> 1-Naphthaldehyde. 1-Hydroxymethylnaphthalene + NAD+ <=> 1-Naphthaldehyde + NADH + H+ (R06917, EC 1.1.1.1). Catalysed by S-(hydroxymethyl)glutathione dehydrogenase / alcohol dehydrogenase: LVJ78_07115; acetaldehyde dehydrogenase / alcohol dehydrogenase: adhE; alcohol dehydrogenase, propanol-preferring: adhP.
(2-Naphthyl)methanol <=> 2-Naphthaldehyde. (2-Naphthyl)methanol + NAD+ <=> 2-Naphthaldehyde + NADH + H+ (R06927, EC 1.1.1.1). Catalysed by S-(hydroxymethyl)glutathione dehydrogenase / alcohol dehydrogenase: LVJ78_07115; acetaldehyde dehydrogenase / alcohol dehydrogenase: adhE; alcohol dehydrogenase, propanol-preferring: adhP.
2-Phenylacetamide <=> Phenylacetic acid. 2-Phenylacetamide + H2O <=> Phenylacetic acid + Ammonia (R02540, EC 3.5.1.4). Catalysed by amidase: LVJ78_09845.
Benzamide <=> Benzoate. Benzamide + H2O <=> Benzoate + Ammonia (R05590, EC 3.5.1.4). Catalysed by amidase: LVJ78_09845.
2-Fluorobenzoate <=> 2-Fluorocyclohexadiene-cis,cis-1,2-diol-1-carboxylate. 2-Fluorobenzoate + NADH + H+ + Oxygen <=> 2-Fluorocyclohexadiene-cis,cis-1,2-diol-1-carboxylate + NAD+ (R08100, EC 1.14.12.10). Catalysed by benzoate/toluate 1,2-dioxygenase subunit alpha: benA; benzoate/toluate 1,2-dioxygenase subunit beta: benB; benzoate/toluate 1,2-dioxygenase reductase component: LVJ78_07360.
2-Fluorobenzoate <=> 6-Fluorocyclohexadiene-cis,cis-1,2-diol-1-carboxylate. 2-Fluorobenzoate + NADH + H+ + Oxygen <=> 6-Fluorocyclohexadiene-cis,cis-1,2-diol-1-carboxylate + NAD+ (R08101, EC 1.14.12.10). Catalysed by benzoate/toluate 1,2-dioxygenase subunit alpha: benA; benzoate/toluate 1,2-dioxygenase subunit beta: benB; benzoate/toluate 1,2-dioxygenase reductase component: LVJ78_07360.
3-Fluorocatechol <=> 2-Fluoro-cis,cis-muconate. 3-Fluorocatechol + Oxygen <=> 2-Fluoro-cis,cis-muconate (R08114, EC 1.13.11.1). Catalysed by catechol 1,2-dioxygenase: catA.
4-Fluorocatechol <=> 3-Fluoro-cis,cis-muconate. 4-Fluorocatechol + Oxygen <=> 3-Fluoro-cis,cis-muconate (R08115, EC 1.13.11.1). Catalysed by catechol 1,2-dioxygenase: catA.
3-Fluoro-cis,cis-muconate <=> 4-Fluoromuconolactone (R08116, EC 5.5.1.1). Catalysed by muconate cycloisomerase: LVJ78_07335.
3-Fluorobenzoate <=> 3-Fluorocyclohexadiene-cis,cis-1,2-diol-1-carboxylate. 3-Fluorobenzoate + NADH + Oxygen + H+ <=> 3-Fluorocyclohexadiene-cis,cis-1,2-diol-1-carboxylate + NAD+ (R08108, EC 1.14.12.10). Catalysed by benzoate/toluate 1,2-dioxygenase subunit alpha: benA; benzoate/toluate 1,2-dioxygenase subunit beta: benB; benzoate/toluate 1,2-dioxygenase reductase component: LVJ78_07360.
3-Fluorocyclohexadiene-cis,cis-1,2-diol-1-carboxylate <=> 3-Fluorocatechol. 3-Fluorocyclohexadiene-cis,cis-1,2-diol-1-carboxylate + NAD+ <=> 3-Fluorocatechol + NADH + CO2 + H+ (R08111, EC 1.3.1.25). Catalysed by dihydroxycyclohexadiene carboxylate dehydrogenase: LVJ78_07365.
3-Fluorobenzoate <=> 5-Fluorocyclohexadiene-cis,cis-1,2-diol-1-carboxylate. 3-Fluorobenzoate + NADH + H+ + Oxygen <=> 5-Fluorocyclohexadiene-cis,cis-1,2-diol-1-carboxylate + NAD+ (R08109, EC 1.14.12.10). Catalysed by benzoate/toluate 1,2-dioxygenase subunit alpha: benA; benzoate/toluate 1,2-dioxygenase subunit beta: benB; benzoate/toluate 1,2-dioxygenase reductase component: LVJ78_07360.
5-Fluorocyclohexadiene-cis,cis-1,2-diol-1-carboxylate <=> 4-Fluorocatechol. 5-Fluorocyclohexadiene-cis,cis-1,2-diol-1-carboxylate + NAD+ <=> 4-Fluorocatechol + NADH + CO2 + H+ (R08112, EC 1.3.1.25). Catalysed by dihydroxycyclohexadiene carboxylate dehydrogenase: LVJ78_07365.
4-Fluorobenzoate <=> 4-Fluorocyclohexadiene-cis,cis-1,2-diol-1-carboxylate. 4-Fluorobenzoate + NADH + H+ + Oxygen <=> 4-Fluorocyclohexadiene-cis,cis-1,2-diol-1-carboxylate + NAD+ (R08110, EC 1.14.12.10). Catalysed by benzoate/toluate 1,2-dioxygenase subunit alpha: benA; benzoate/toluate 1,2-dioxygenase subunit beta: benB; benzoate/toluate 1,2-dioxygenase reductase component: LVJ78_07360.
4-Fluorocyclohexadiene-cis,cis-1,2-diol-1-carboxylate <=> 4-Fluorocatechol. 4-Fluorocyclohexadiene-cis,cis-1,2-diol-1-carboxylate + NAD+ <=> 4-Fluorocatechol + NADH + CO2 + H+ (R08113, EC 1.3.1.25). Catalysed by dihydroxycyclohexadiene carboxylate dehydrogenase: LVJ78_07365.
Tetrachlorocatechol <=> Tetrachloro-cis,cis-muconate. Tetrachlorocatechol + Oxygen <=> Tetrachloro-cis,cis-muconate (R09134, EC 1.13.11.1). Catalysed by catechol 1,2-dioxygenase: catA.
(R)-Lactate <=> Methylglyoxal. (R)-Lactate <=> Methylglyoxal + H2O (R09796, EC 4.2.1.130). Catalysed by D-lactate dehydratase / protein deglycase: hchA (LVJ78_03720).
3,24-Dioxocholest-4-en-26-oyl-CoA <=> 3-Oxochol-4-en-24-oyl-CoA. 3,24-Dioxocholest-4-en-26-oyl-CoA + CoA <=> 3-Oxochol-4-en-24-oyl-CoA + Propanoyl-CoA (R13467, EC 2.3.1.16). Catalysed by acetyl-CoA acyltransferase: LVJ78_00070.
3,22-Dioxochol-4-en-24-oyl-CoA <=> 3-Oxopregnene-20-carboxyl-CoA. 3,22-Dioxochol-4-en-24-oyl-CoA + CoA <=> 3-Oxopregnene-20-carboxyl-CoA + Acetyl-CoA (R13471, EC 2.3.1.16). Catalysed by acetyl-CoA acyltransferase: LVJ78_00070.
3-[(3aS,4S,5R,7aS)-5-Hydroxy-7a-methyl-1-oxooctahydro-1H-inden-4-yl]-3-oxopropanoyl-CoA <=> (3aS,4S,5R,7aS)-5-Hydroxy-7a-methyl-1-oxooctahydro-1H-indene-4-carboxyl-CoA + Acetyl-CoA. 3-[(3aS,4S,5R,7aS)-5-Hydroxy-7a-methyl-1-oxooctahydro-1H-inden-4-yl]-3-oxopropanoyl-CoA + CoA <=> (3aS,4S,5R,7aS)-5-Hydroxy-7a-methyl-1-oxooctahydro-1H-indene-4-carboxyl-CoA + Acetyl-CoA (R13479, EC 2.3.1.16). Catalysed by acetyl-CoA acyltransferase: LVJ78_00070.
9-Carboxy-6-methyl-3,7-dioxononanoyl-CoA <=> 7-Carboxy-4-methyl-5-oxoheptanoyl-CoA. 9-Carboxy-6-methyl-3,7-dioxononanoyl-CoA + CoA <=> 7-Carboxy-4-methyl-5-oxoheptanoyl-CoA + Acetyl-CoA (R13483, EC 2.3.1.16). Catalysed by acetyl-CoA acyltransferase: LVJ78_00070.

Other genes on the map:
fdx (LVJ78_05390): ISC system 2Fe-2S type ferredoxin [K04755]

Modules complete in this genome:
Pentose phosphate pathway (Pentose phosphate cycle) (M00004)
Pentose phosphate pathway, oxidative phase, glucose-6P => ribulose-5P (M00006)
Pentose phosphate pathway, non-oxidative phase, fructose-6P => ribose-5P (M00007)
Entner-Doudoroff pathway, glucose-6P => glyceraldehyde-3P + pyruvate (M00008)
Benzene degradation, benzene => catechol (M00548)
Benzoate degradation, benzoate => catechol / methylbenzoate => methylcatechol (M00551)
Catechol ortho-cleavage, catechol => 3-oxoadipate (M00568)
Catechol meta-cleavage, catechol => acetyl-CoA / 4-methylcatechol => propanoyl-CoA (M00569)
Phosphate acetyltransferase-acetate kinase pathway, acetyl-CoA => acetate (M00579)
CAM (Crassulacean acid metabolism), dark (M00168)
Methylcitrate cycle (M00982)
